Dehalococcoides ethenogenes 195 (ModelSEED/ProjectNotebooks): Amino sugar and nucleotide sugar metabolism
Organism: Dehalococcoides mccartyi 195
5 reactions and 2 genes.
The model file names no subsystems; reactions are grouped by the subsystem or pathway that their identifiers have in BiGG, VMH, KEGG or MetaCyc, so a group may be only a fragment of its pathway.

reaction | equation | compartment | EC | gene rule | PMID
rxn01485: D-Glucosamine 1-phosphate 1,6-phosphomutase | D-Glucosamine1-phosphate <-> D-Glucosamine phosphate | cytosol | 5.4.2.10 | GAP | -
rxn03638: Acetyl-CoA:D-glucosamine-1-phosphate N-acetyltransferase | D-Glucosamine1-phosphate + Acetyl-CoA -> CoA + N-Acetyl-D-glucosamine1-phosphate + H+ | cytosol | 2.3.1.157 | GAP | -
rxn00293: UTP:N-acetyl-alpha-D-glucosamine-1-phosphate uridylyltransferase | UTP + N-Acetyl-D-glucosamine1-phosphate <-> UDP-N-acetylglucosamine + PPi | cytosol | 2.7.7.23 | GAP | -
rxn00461: Phosphoenolpyruvate:UDP-N-acetyl-D-glucosamine | Phosphoenolpyruvate + UDP-N-acetylglucosamine <-> Phosphate + UDP-N-acetylglucosamine enolpyruvate + H+ | cytosol | 2.5.1.7 | INITIAL | -
rxn02285: UDP-N-acetylmuramate:NADP+ oxidoreductase | NADPH + UDP-N-acetylglucosamine enolpyruvate + H+ -> UDP-MurNAc + NADP | cytosol | 1.1.1.158, 1.3.1.98 | GAP | -